output_orthofinder_from_IAI1 (PaulineGHG/aucomana): methylaspartate cycle
Organism: an organism or community that the file does not name
9 reactions and 17 genes.

1. fumarate hydratase (fumarase C),aerobic Class II
   (S)-malate <=> H2O + fumarate  (cytosol)
   Genes: (LF82_0776) or (LF82_0777) or (LF82_0778)

2. fumarate reductase (anaerobic)
   an electron-transfer quinone + succinate <=> an electron-transfer quinol + fumarate  (cytosol)
   Genes: (LF82_0733) or (LF82_0732) or (LF82_2098) or (LF82_2097)

3. malate dehydrogenase, NAD(P)-binding
   (S)-malate + NAD+ <=> oxaloacetate + NADH + H+  (cytosol)
   Genes: (LF82_1284) or (LF82_1254)

4. 2-methylcitrate synthase
   acetyl-CoA + H2O + oxaloacetate => citrate + CoA + H+  (cytosol)
   Genes: (LF82_1740) or (LF82_0875)

5. aconitate hydratase 1
   citrate <=> cis-aconitate + H2O  (cytosol)
   Genes: (LF82_0018) or (LF82_0019)

6. cis-aconitate hydratase
   cis-aconitate + H2O <=> D-threo-isocitrate  (cytosol)
   Genes: (LF82_0018) or (LF82_0019)

7. isocitrate dehydrogenase, specific for NADP+; e14 prophage
   D-threo-isocitrate + NADP+ <=> 2-oxoglutarate + CO2 + NADPH  (cytosol)
   Genes: LF82_1086

8. methylmalonyl-CoA mutase
   (R)-methylmalonyl-CoA <=> succinyl-CoA  (cytosol)
   Genes: LF82_453

9. succinyl-CoA synthetase
   succinate + CoA + ATP <=> succinyl-CoA + ADP + phosphate  (cytosol)
   Genes: (LF82_2198) or (LF82_2197)